A KEGG organism pathway
Organism: Natrialba magadii (Prokaryotes > Archaea > Methanobacteriota > Natrialba) (part 2 of 2)
The steps and any description are KEGG's general ones. This genome's genes are matched to them by orthology.

Further reactions
- trans,trans-Farnesyl diphosphate <=> di-trans,poly-cis-Undecaprenyl diphosphate. trans,trans-Farnesyl diphosphate + 8 Isopentenyl diphosphate <=> di-trans,poly-cis-Undecaprenyl diphosphate + 8 Diphosphate (R06447, EC 2.5.1.31). Catalysed by undecaprenyl diphosphate synthase: uppS2 (Nmag_1226).
- Acetyl-CoA <=> Malonyl-CoA. ATP + Acetyl-CoA + HCO3- <=> ADP + Orthophosphate + Malonyl-CoA (R00742, EC 6.4.1.2). Catalysed by acetyl-CoA carboxylase biotin carboxyl carrier protein: Nmag_4041; acetyl-CoA/propionyl-CoA/long-chain acyl-CoA carboxylase, biotin carboxylase, biotin carboxyl carrier protein: pccA1 (Nmag_2123), pccA2 (Nmag_3094), pccA3 (Nmag_4033); acetyl-CoA/propionyl-CoA carboxylase carboxyl transferase subunit: pccB2 (Nmag_3092); acetyl-CoA/propionyl-CoA carboxylase, PccX subunit: Nmag_3093.
- Acetaldehyde <=> Acetate. Acetaldehyde + NAD+ + H2O <=> Acetate + NADH + H+ (R00710, EC 1.2.1.3). Catalysed by aldehyde dehydrogenase (NAD+): Nmag_0807, Nmag_2155, Nmag_2331, Nmag_2465, Nmag_2918, Nmag_3838, Nmag_4055.
- Acetate <=> Acetyl-CoA. ATP + Acetate + CoA <=> AMP + Diphosphate + Acetyl-CoA (R00235, EC 6.2.1.1). Catalysed by acetyl-CoA synthetase: acs7 (Nmag_0837), acs1 (Nmag_2583), acs4 (Nmag_3167), acs5 (Nmag_3169).
- Propanoyl-CoA + Acetyl-CoA <=> 2-Methylacetoacetyl-CoA. Propanoyl-CoA + Acetyl-CoA <=> CoA + 2-Methylacetoacetyl-CoA (R00927, EC 2.3.1.16). Catalysed by acetyl-CoA acyltransferase: acaB2, acaB7, acaB3.
- Malonyl-CoA <=> Dodecanoyl-[acyl-carrier protein]. Malonyl-CoA + Acetyl-CoA <=> Dodecanoyl-[acyl-carrier protein] (R11671). Catalysed by 3-oxoacyl-[acyl-carrier protein] reductase: Nmag_0825, Nmag_1392, Nmag_2508, Nmag_3921.
- L-Aspartate <=> Oxaloacetate. L-Aspartate + 2-Oxoglutarate <=> Oxaloacetate + L-Glutamate (R00355, EC 2.6.1.1). Catalysed by aspartate aminotransferase: aspC2, aspC4, aspC3.
- Oxaloacetate <=> Phosphoenolpyruvate. ATP + Oxaloacetate <=> ADP + Phosphoenolpyruvate + CO2 (R00341, EC 4.1.1.49). Catalysed by phosphoenolpyruvate carboxykinase (ATP): Nmag_3507.
- Glycerone phosphate <=> sn-Glycerol 1-phosphate. sn-Glycerol 1-phosphate + NAD+ <=> Glycerone phosphate + NADH + H+ (R05679, EC 1.1.1.261). Catalysed by glycerol-1-phosphate dehydrogenase [NAD(P)+]: gldA1 (Nmag_2535).
- sn-Glycerol 1-phosphate <=> 3-(O-Geranylgeranyl)-sn-glycerol 1-phosphate. Geranylgeranyl diphosphate + sn-Glycerol 1-phosphate <=> Diphosphate + 3-(O-Geranylgeranyl)-sn-glycerol 1-phosphate (R04158, EC 2.5.1.41). Catalysed by phosphoglycerol geranylgeranyltransferase: pcrB1 (Nmag_1070), pcrB2 (Nmag_2771).
- 3-(O-Geranylgeranyl)-sn-glycerol 1-phosphate <=> 2,3-Bis-(O-geranylgeranyl)-sn-glycerol 1-phosphate. Geranylgeranyl diphosphate + 3-(O-Geranylgeranyl)-sn-glycerol 1-phosphate <=> Diphosphate + 2,3-Bis-(O-geranylgeranyl)-sn-glycerol 1-phosphate (R04520, EC 2.5.1.42). Catalysed by geranylgeranylglycerol-phosphate geranylgeranyltransferase: ubiA2 (Nmag_3192).
- 2,3-Bis-(O-geranylgeranyl)-sn-glycerol 1-phosphate <=> CDP-2,3-bis-(O-geranylgeranyl)-sn-glycerol. CTP + 2,3-Bis-(O-geranylgeranyl)-sn-glycerol 1-phosphate <=> Diphosphate + CDP-2,3-bis-(O-geranylgeranyl)-sn-glycerol (R08966, EC 2.7.7.67). Catalysed by CDP-2,3-bis-(O-geranylgeranyl)-sn-glycerol synthase: carS (Nmag_0950).
- CDP-2,3-bis-(O-geranylgeranyl)-sn-glycerol <=> 2,3-Bis-(O-geranylgeranyl)-sn-glycero-1-phospho-L-serine. CDP-2,3-bis-(O-geranylgeranyl)-sn-glycerol + L-Serine <=> CMP + 2,3-Bis-(O-geranylgeranyl)-sn-glycero-1-phospho-L-serine (R10255, EC 2.7.8.38). Catalysed by archaetidylserine synthase: assA (Nmag_2425).
- 2,3-Bis-(O-geranylgeranyl)-sn-glycerol 1-phosphate <=> 2,3-Bis-(O-phytanyl)-sn-glycerol 1-phosphate. 2,3-Bis-(O-phytanyl)-sn-glycerol 1-phosphate + 8 NAD+ <=> 2,3-Bis-(O-geranylgeranyl)-sn-glycerol 1-phosphate + 8 NADH + 8 H+ (R10325, EC 1.3.1.101). Catalysed by digeranylgeranylglycerophospholipid reductase: Nmag_0668, Nmag_1523, Nmag_2507, Nmag_2778.
- 2,3-Bis-(O-geranylgeranyl)-sn-glycerol 1-phosphate <=> 2,3-Bis-(O-phytanyl)-sn-glycerol 1-phosphate. 2,3-Bis-(O-phytanyl)-sn-glycerol 1-phosphate + 8 NADP+ <=> 2,3-Bis-(O-geranylgeranyl)-sn-glycerol 1-phosphate + 8 NADPH + 8 H+ (R10326, EC 1.3.1.101). Catalysed by digeranylgeranylglycerophospholipid reductase: Nmag_0668, Nmag_1523, Nmag_2507, Nmag_2778.
- 2,3-Bis-(O-geranylgeranyl)-sn-glycerol 1-phosphate <=> 2,3-Bis-(O-phytanyl)-sn-glycerol 1-phosphate. 2,3-Bis-(O-phytanyl)-sn-glycerol 1-phosphate + Acceptor <=> 2,3-Bis-(O-geranylgeranyl)-sn-glycerol 1-phosphate + Reduced acceptor (R10331, EC 1.3.7.11). Catalysed by digeranylgeranylglycerophospholipid reductase: Nmag_0668, Nmag_1523, Nmag_2507, Nmag_2778.
- Glycerone phosphate <=> sn-Glycerol 1-phosphate. sn-Glycerol 1-phosphate + NADP+ <=> Glycerone phosphate + NADPH + H+ (R05680, EC 1.1.1.261). Catalysed by glycerol-1-phosphate dehydrogenase [NAD(P)+]: gldA1.
- Pyruvate <=> Phosphoenolpyruvate. ATP + Pyruvate + H2O <=> AMP + Phosphoenolpyruvate + Orthophosphate (R00199, EC 2.7.9.2). Catalysed by pyruvate, water dikinase: ppsA1 (Nmag_2598), ppsA2 (Nmag_3829).
- Pyruvate <=> Phosphoenolpyruvate. ATP + Pyruvate <=> ADP + Phosphoenolpyruvate (R00200, EC 2.7.1.40). Catalysed by pyruvate kinase: pykA (Nmag_2605).
- Pyruvate <=> Acetyl-CoA. Pyruvate + CoA + NAD+ <=> Acetyl-CoA + CO2 + NADH + H+ (R00209, EC 1.2.1.104). Catalysed by pyruvate dehydrogenase E1 component subunit alpha: oxdhA1 (Nmag_1668), oxdhA2 (Nmag_3894); pyruvate dehydrogenase E1 component subunit beta: oxdhB1 (Nmag_1667), oxdhB2 (Nmag_3895); dihydrolipoyl dehydrogenase: lpdA1; pyruvate dehydrogenase E2 component (dihydrolipoyllysine-residue acetyltransferase): dsa1 (Nmag_1666).
- Pyruvate <=> Acetyl-CoA. 2 Reduced ferredoxin + Acetyl-CoA + CO2 + 2 H+ <=> 2 Oxidized ferredoxin + Pyruvate + CoA (R01196, EC 1.2.7.1, 1.2.7.11). Catalysed by pyruvate ferredoxin oxidoreductase alpha subunit: porA (Nmag_2383); pyruvate ferredoxin oxidoreductase beta subunit: porB (Nmag_2382); 2-oxoglutarate/2-oxoacid ferredoxin oxidoreductase subunit alpha: korA (Nmag_0550); 2-oxoglutarate/2-oxoacid ferredoxin oxidoreductase subunit beta: korB (Nmag_0549).
- Sinapyl alcohol <=> Syringyl lignin (R03919, EC 1.11.1.21). Catalysed by catalase-peroxidase: katG (Nmag_3120).
- Dopamine <=> 3,4-Dihydroxyphenylacetaldehyde. Dopamine + H2O + Oxygen <=> 3,4-Dihydroxyphenylacetaldehyde + Ammonia + Hydrogen peroxide (R04300, EC 1.4.3.4). Catalysed by monoamine oxidase: Nmag_2893.
- L-Tyrosine <=> 3-(4-Hydroxyphenyl)pyruvate. L-Tyrosine + 2-Oxoglutarate <=> 3-(4-Hydroxyphenyl)pyruvate + L-Glutamate (R00734, EC 2.6.1.1, 2.6.1.9). Catalysed by aspartate aminotransferase: aspC2, aspC4, aspC3; histidinol-phosphate aminotransferase: hisC.
- L-Tyrosine <=> Tyramine. L-Tyrosine <=> Tyramine + CO2 (R00736, EC 4.1.1.25). Catalysed by tyrosine decarboxylase / aspartate 1-decarboxylase: panD.
- Coniferyl alcohol <=> Guaiacyl lignin (R02596, EC 1.11.1.21). Catalysed by catalase-peroxidase: katG.
- 4-Coumaryl alcohol <=> p-Hydroxyphenyl lignin (R04007, EC 1.11.1.21). Catalysed by catalase-peroxidase: katG.
- L-Valine <=> 3-Methyl-2-oxobutanoic acid. L-Valine + H2O + NAD+ <=> 3-Methyl-2-oxobutanoic acid + Ammonia + NADH + H+ (R01434, EC 1.4.1.9). Catalysed by leucine dehydrogenase: Nmag_2994.
- L-Isoleucine <=> (S)-3-Methyl-2-oxopentanoic acid. L-Isoleucine + NAD+ + H2O <=> (S)-3-Methyl-2-oxopentanoic acid + Ammonia + NADH + H+ (R02196, EC 1.4.1.9). Catalysed by leucine dehydrogenase: Nmag_2994.
- 2-Oxoglutarate <=> Succinyl-CoA. 2 Reduced ferredoxin + Succinyl-CoA + CO2 + 2 H+ <=> 2 Oxidized ferredoxin + 2-Oxoglutarate + CoA (R01197, EC 1.2.7.11, 1.2.7.3). Catalysed by 2-oxoglutarate/2-oxoacid ferredoxin oxidoreductase subunit alpha: korA; 2-oxoglutarate/2-oxoacid ferredoxin oxidoreductase subunit beta: korB.
- 2-Oxoglutarate <=> Succinyl-CoA. 2-Oxoglutarate + CoA + NAD+ <=> Succinyl-CoA + CO2 + NADH + H+ (R08549, EC 1.2.1.105). Catalysed by dihydrolipoyl dehydrogenase: lpdA1.
- L-Glutamate + L-Aspartate 4-semialdehyde <=> 2-Oxoglutarate + L-2,4-Diaminobutanoate (R06977, EC 2.6.1.76). Catalysed by diaminobutyrate-2-oxoglutarate transaminase: Nmag_3784, Nmag_3950.
- Heme <=> Heme O. Heme + H2O + trans,trans-Farnesyl diphosphate <=> Heme O + Diphosphate (R07411, EC 2.5.1.141). Catalysed by heme o synthase: ctaB (Nmag_2302).
- Heme O <=> Heme A. Heme O + H2O + 2 Acceptor <=> Heme A + 2 Reduced acceptor (R07412, EC 1.17.99.9). Catalysed by heme a synthase: ctaA (Nmag_0636).
- 3-Phospho-D-glycerate <=> 3-Phospho-D-glyceroyl phosphate. ATP + 3-Phospho-D-glycerate <=> ADP + 3-Phospho-D-glyceroyl phosphate (R01512, EC 2.7.2.3). Catalysed by phosphoglycerate kinase: pgk1 (Nmag_3327), pgk2 (Nmag_3795).
- 3-Phospho-D-glycerate <=> 3-Phosphonooxypyruvate. 3-Phospho-D-glycerate + NAD+ <=> 3-Phosphonooxypyruvate + NADH + H+ (R01513, EC 1.1.1.95). Catalysed by D-3-phosphoglycerate dehydrogenase / 2-oxoglutarate reductase: serA (Nmag_1887).
- L-Serine <=> Pyruvate. L-Serine <=> Pyruvate + Ammonia (R00220, EC 4.3.1.19). Catalysed by threonine dehydratase: ilvA1 (Nmag_1474), ilvA (Nmag_1915), ilvA2 (Nmag_3767).
- L-Serine <=> O-Phospho-L-serine. O-Phospho-L-serine + H2O <=> L-Serine + Orthophosphate (R00582, EC 3.1.3.3). Catalysed by phosphoserine phosphatase: serB (Nmag_1886).
- L-Cystathionine <=> L-Cysteine. L-Cystathionine + H2O <=> L-Cysteine + Ammonia + 2-Oxobutanoate (R01001, EC 4.4.1.1). Catalysed by cystathionine gamma-lyase: metB (Nmag_1099).
- 2-(2'-Methylthio)ethylmalic acid <=> 3-(2'-Methylthio)ethylmalic acid (R08620, EC 4.2.1.170). Catalysed by 3-isopropylmalate/(R)-2-methylmalate dehydratase large subunit: leuC.
- 2-Oxo-5-methylthiopentanoic acid <=> Homomethionine. 2-Oxo-5-methylthiopentanoic acid + L-Amino acid <=> Homomethionine + 2-Oxo acid (R08622, EC 2.6.1.-). Catalysed by branched-chain amino acid aminotransferase: ilvE, pabC.
- L-Homocysteine <=> L-Methionine. 5-Methyltetrahydropteroyltri-L-glutamate + L-Homocysteine <=> Tetrahydropteroyltri-L-glutamate + L-Methionine (R04405, EC 2.1.1.14). Catalysed by 5-methyltetrahydropteroyltriglutamate--homocysteine methyltransferase: metE1 (Nmag_1089), metE2 (Nmag_1090).
- D-Glycerate <=> 2-Phospho-D-glycerate. D-Glycerate + ATP <=> 2-Phospho-D-glycerate + ADP (R08572, EC 2.7.1.165). Catalysed by glycerate 2-kinase: Nmag_0806.
- 2-Phospho-D-glycerate <=> Phosphoenolpyruvate. 2-Phospho-D-glycerate <=> Phosphoenolpyruvate + H2O (R00658, EC 4.2.1.11). Catalysed by enolase 1/2/3: eno (Nmag_0429).
- 2-Phospho-D-glycerate <=> 3-Phospho-D-glycerate (R01518, EC 5.4.2.12). Catalysed by 2,3-bisphosphoglycerate-independent phosphoglycerate mutase: gpmI (Nmag_2266).
- Ammonia <=> L-Glutamine. L-Glutamine + H2O <=> L-Glutamate + Ammonia (R00256, EC 3.5.1.2, 6.3.5.5). Catalysed by carbamoyl-phosphate synthase large subunit: carB; carbamoyl-phosphate synthase small subunit: carA; phosphoribosylformylglycinamidine synthase subunit PurQ / glutaminase: purQ (Nmag_2652).
- L-Proline <=> (S)-1-Pyrroline-5-carboxylate. L-Proline + Quinone <=> (S)-1-Pyrroline-5-carboxylate + Hydroquinone (R01253, EC 1.5.5.2). Catalysed by proline dehydrogenase: fadM1 (Nmag_0949), fadM2 (Nmag_4054).
- ATP + Glycerol <=> ADP + sn-Glycerol 3-phosphate (R00847, EC 2.7.1.30). Catalysed by glycerol kinase: glpK (Nmag_0934).
- Links D-Glyceraldehyde and D-Glycerate. D-Glyceraldehyde + NAD+ + H2O <=> D-Glycerate + NADH + H+ (R01752, EC 1.2.1.3). Catalysed by aldehyde dehydrogenase (NAD+): Nmag_0807, Nmag_2155, Nmag_2331, Nmag_2465, Nmag_2918, Nmag_3838, Nmag_4055.
- Phosphatidylserine <=> Phosphatidylethanolamine. Phosphatidylserine <=> Phosphatidylethanolamine + CO2 (R02055, EC 4.1.1.65). Catalysed by phosphatidylserine decarboxylase: psd (Nmag_3390).
- Phosphatidylethanolamine <=> Phosphatidyl-N-methylethanolamine. S-Adenosyl-L-methionine + Phosphatidylethanolamine <=> S-Adenosyl-L-homocysteine + Phosphatidyl-N-methylethanolamine (R02056, EC 2.1.1.17). Catalysed by phosphatidylethanolamine/phosphatidyl-N-methylethanolamine N-methyltransferase: Nmag_2414.
- Phosphatidyl-N-methylethanolamine <=> Phosphatidyl-N-dimethylethanolamine. S-Adenosyl-L-methionine + Phosphatidyl-N-methylethanolamine <=> S-Adenosyl-L-homocysteine + Phosphatidyl-N-dimethylethanolamine (R03424, EC 2.1.1.71). Catalysed by phosphatidylethanolamine/phosphatidyl-N-methylethanolamine N-methyltransferase: Nmag_2414.
- Phosphatidyl-N-dimethylethanolamine <=> Phosphatidylcholine. S-Adenosyl-L-methionine + Phosphatidyl-N-dimethylethanolamine <=> S-Adenosyl-L-homocysteine + Phosphatidylcholine (R01320, EC 2.1.1.71). Catalysed by phosphatidylethanolamine/phosphatidyl-N-methylethanolamine N-methyltransferase: Nmag_2414.
- ADP <=> ATP. ATP + NDP <=> ADP + Nucleoside triphosphate (R00331, EC 2.7.4.6). Catalysed by nucleoside-diphosphate kinase: ndk (Nmag_0454).
- sn-Glycerol 3-phosphate <=> Glycerone phosphate. sn-Glycerol 3-phosphate + FAD <=> Glycerone phosphate + FADH2 (R00848, EC 1.1.5.3). Catalysed by glycerol-3-phosphate dehydrogenase: glpA1 (Nmag_0933), glpA2 (Nmag_3076); glycerol-3-phosphate dehydrogenase subunit B: glpB (Nmag_0932); glycerol-3-phosphate dehydrogenase subunit C: glpC (Nmag_0931).
- D-Fructose 1,6-bisphosphate <=> Glycerone phosphate + D-Glyceraldehyde 3-phosphate (R01068, EC 4.1.2.13). Catalysed by fructose-bisphosphate aldolase, class I: fba (Nmag_2312); fructose-bisphosphate aldolase / 2-amino-3,7-dideoxy-D-threo-hept-6-ulosonate synthase: Nmag_2815.
- D-Glyceraldehyde 3-phosphate <=> Glycerone phosphate (R01015, EC 5.3.1.1). Catalysed by triosephosphate isomerase (TIM): tpiA1 (Nmag_0603), tpiA2 (Nmag_1259).
- D-Glyceraldehyde 3-phosphate <=> 3-Phospho-D-glyceroyl phosphate. D-Glyceraldehyde 3-phosphate + Orthophosphate + NAD+ <=> 3-Phospho-D-glyceroyl phosphate + NADH + H+ (R01061, EC 1.2.1.12, 1.2.1.59). Catalysed by glyceraldehyde 3-phosphate dehydrogenase (phosphorylating): gap2 (Nmag_3794); glyceraldehyde-3-phosphate dehydrogenase (NAD(P)+) (phosphorylating): gap1 (Nmag_2141).
- D-Glyceraldehyde 3-phosphate <=> 3-Phospho-D-glyceroyl phosphate. D-Glyceraldehyde 3-phosphate + Orthophosphate + NADP+ <=> 3-Phospho-D-glyceroyl phosphate + NADPH + H+ (R01063, EC 1.2.1.59). Catalysed by glyceraldehyde-3-phosphate dehydrogenase (NAD(P)+) (phosphorylating): gap1.
- D-Ribose 5-phosphate <=> 5-Phospho-alpha-D-ribose 1-diphosphate. ATP + D-Ribose 5-phosphate <=> AMP + 5-Phospho-alpha-D-ribose 1-diphosphate (R01049, EC 2.7.6.1). Catalysed by ribose-phosphate pyrophosphokinase: prsA (Nmag_1743).
- D-Ribose 5-phosphate <=> D-Ribulose 5-phosphate (R01056, EC 5.3.1.6). Catalysed by ribose 5-phosphate isomerase A: rpiA (Nmag_1945).
- D-Fructose 6-phosphate <=> D-Fructose 1,6-bisphosphate. D-Fructose 1,6-bisphosphate + H2O <=> D-Fructose 6-phosphate + Orthophosphate (R00762, EC 3.1.3.11). Catalysed by fructose-1,6-bisphosphatase I: fbp1 (Nmag_2313), fbp2 (Nmag_3827).
- L-Aspartate 4-semialdehyde + 6-Deoxy-5-ketofructose 1-phosphate <=> 2-Amino-3,7-dideoxy-D-threo-hept-6-ulosonic acid. L-Aspartate 4-semialdehyde + 6-Deoxy-5-ketofructose 1-phosphate <=> 2-Amino-3,7-dideoxy-D-threo-hept-6-ulosonic acid + Hydroxypyruvaldehyde phosphate (R08568, EC 2.2.1.10). Catalysed by fructose-bisphosphate aldolase / 2-amino-3,7-dideoxy-D-threo-hept-6-ulosonate synthase: Nmag_2815.
- 2-Amino-3,7-dideoxy-D-threo-hept-6-ulosonic acid <=> 3-Dehydroquinate. 2-Amino-3,7-dideoxy-D-threo-hept-6-ulosonic acid + H2O + NAD+ <=> 3-Dehydroquinate + Ammonia + NADH + H+ (R08569, EC 1.4.1.24). Catalysed by 3-dehydroquinate synthase II: aroB (Nmag_2808).
- D-Fructose 6-phosphate <=> D-Fructose 1,6-bisphosphate. ADP + D-Fructose 6-phosphate <=> AMP + D-Fructose 1,6-bisphosphate (R05805, EC 2.7.1.146). Catalysed by ADP-dependent phosphofructokinase/glucokinase: Nmag_3826.
- L-2-Aminoadipate <=> 2-Oxoadipate. L-2-Aminoadipate + 2-Oxoglutarate <=> 2-Oxoadipate + L-Glutamate (R01939, EC 2.6.1.39). Catalysed by 2-aminoadipate transaminase: Nmag_0093.
- 2-Oxoadipate <=> Glutaryl-CoA. 2-Oxoadipate + CoA + NAD+ <=> Glutaryl-CoA + CO2 + NADH + H+ (R01933, EC 1.2.1.-). Catalysed by dihydrolipoyl dehydrogenase: lpdA1.
- Glutaryl-CoA <=> Crotonoyl-CoA. Glutaryl-CoA + Electron-transferring flavoprotein <=> Crotonoyl-CoA + Reduced electron-transferring flavoprotein + CO2 (R02488, EC 1.3.8.6). Catalysed by glutaryl-CoA dehydrogenase: acd14 (Nmag_2905).
- Indole <=> L-Tryptophan. L-Serine + Indole <=> L-Tryptophan + H2O (R00674, EC 4.2.1.20). Catalysed by tryptophan synthase alpha chain: trpA; tryptophan synthase beta chain: trpB2, trpB1.
- L-Arginine <=> Urea + L-Ornithine. L-Arginine + H2O <=> L-Ornithine + Urea (R00551, EC 3.5.3.1). Catalysed by arginase: rocF (Nmag_0809).
- Urea <=> Urea-1-carboxylate. ATP + Urea + HCO3- <=> ADP + Orthophosphate + Urea-1-carboxylate (R00774, EC 6.3.4.6). Catalysed by urea/guanidine carboxylase: Nmag_4043.
- L-Arginine <=> Agmatine. L-Arginine <=> Agmatine + CO2 (R00566, EC 4.1.1.19). Catalysed by arginine decarboxylase: pdaD (Nmag_1363).
- Agmatine <=> Putrescine. Agmatine + H2O <=> Putrescine + Urea (R01157, EC 3.5.3.11). Catalysed by agmatinase: speB3 (Nmag_1206), speB1 (Nmag_1784), speB2 (Nmag_3869).
- Propanoyl-CoA <=> (S)-Methylmalonyl-CoA. ATP + Propanoyl-CoA + HCO3- <=> ADP + Orthophosphate + (S)-Methylmalonyl-CoA (R01859, EC 6.4.1.3). Catalysed by acetyl-CoA/propionyl-CoA/long-chain acyl-CoA carboxylase, biotin carboxylase, biotin carboxyl carrier protein: pccA1, pccA2, pccA3; acetyl-CoA/propionyl-CoA carboxylase carboxyl transferase subunit: pccB2; acetyl-CoA/propionyl-CoA carboxylase, PccX subunit: Nmag_3093.
- Prephenate <=> 3-(4-Hydroxyphenyl)pyruvate. Prephenate + NAD+ <=> 3-(4-Hydroxyphenyl)pyruvate + CO2 + NADH + H+ (R01728, EC 1.3.1.12). Catalysed by prephenate dehydrogenase: tyrA (Nmag_2392).
- Isocitrate <=> Oxalosuccinate. Isocitrate + NADP+ <=> Oxalosuccinate + NADPH + H+ (R01899, EC 1.1.1.42). Catalysed by isocitrate dehydrogenase: icd (Nmag_2939).
- Oxalosuccinate <=> 2-Oxoglutarate. Oxalosuccinate <=> 2-Oxoglutarate + CO2 (R00268, EC 1.1.1.42). Catalysed by isocitrate dehydrogenase: icd.
- (S)-Malate <=> Fumarate. (S)-Malate <=> Fumarate + H2O (R01082, EC 4.2.1.2). Catalysed by fumarate hydratase, class II: fumC (Nmag_3595).
- D-Glucose 1-phosphate <=> alpha-D-Glucose 6-phosphate (R00959, EC 5.4.2.2). Catalysed by phosphomannomutase / phosphoglucomutase: pmm4.
- alpha-D-Glucose 6-phosphate <=> beta-D-Glucose 6-phosphate (R02739, EC 5.3.1.9). Catalysed by glucose-6-phosphate isomerase: pgi (Nmag_2711).
- 6-Phospho-D-gluconate <=> D-Ribulose 5-phosphate. 6-Phospho-D-gluconate + NADP+ <=> D-Ribulose 5-phosphate + CO2 + NADPH + H+ (R01528, EC 1.1.1.44). Catalysed by 6-phosphogluconate dehydrogenase: gndA (Nmag_1339).
- 6-Phospho-D-gluconate <=> D-Ribulose 5-phosphate. 6-Phospho-D-gluconate + NAD+ <=> D-Ribulose 5-phosphate + CO2 + NADH + H+ (R10221, EC 1.1.1.343). Catalysed by 6-phosphogluconate dehydrogenase: gndA.
- beta-D-Glucose 6-phosphate <=> D-Glucono-1,5-lactone 6-phosphate. beta-D-Glucose 6-phosphate + NAD+ <=> D-Glucono-1,5-lactone 6-phosphate + NADH + H+ (R10907, EC 1.1.1.388). Catalysed by NAD+ dependent glucose-6-phosphate dehydrogenase: azf (Nmag_2247).
- alpha-D-Glucose 6-phosphate <=> beta-D-Fructose 6-phosphate (R02740, EC 5.3.1.9). Catalysed by glucose-6-phosphate isomerase: pgi.
- alpha-D-Glucose 6-phosphate <=> D-Fructose 6-phosphate (R13199, EC 5.3.1.9). Catalysed by glucose-6-phosphate isomerase: pgi.
- D-Glucose 1-phosphate <=> D-Glucose 6-phosphate (R08639, EC 5.4.2.2). Catalysed by phosphomannomutase / phosphoglucomutase: pmm4.
- D-Glucose 6-phosphate <=> D-Glucose. ATP + D-Glucose <=> ADP + D-Glucose 6-phosphate (R00299, EC 2.7.1.2). Catalysed by glucokinase: glcK1 (Nmag_2511), glcK2 (Nmag_3840).
- D-Glucose 6-phosphate <=> D-Fructose 6-phosphate (R00771, EC 5.3.1.9). Catalysed by glucose-6-phosphate isomerase: pgi.
- D-Glucose 6-phosphate <=> 1D-myo-Inositol 3-phosphate (R07324, EC 5.5.1.4). Catalysed by myo-inositol-1-phosphate synthase: Nmag_0777.
- 1D-myo-Inositol 3-phosphate <=> myo-Inositol. 1D-myo-Inositol 3-phosphate + H2O <=> myo-Inositol + Orthophosphate (R01187, EC 3.1.3.25). Catalysed by myo-inositol-1(or 4)-monophosphatase: Nmag_0394, suhB (Nmag_0687).
- myo-Inositol <=> 2,4,6/3,5-Pentahydroxycyclohexanone. myo-Inositol + NAD+ <=> 2,4,6/3,5-Pentahydroxycyclohexanone + NADH + H+ (R01183, EC 1.1.1.18). Catalysed by myo-inositol 2-dehydrogenase / D-chiro-inositol 1-dehydrogenase: Nmag_3023.
- Starch <=> Maltose + Dextrin. Starch <=> Dextrin + Maltose (R02112, EC 3.2.1.133). Catalysed by cyclomaltodextrinase / maltogenic alpha-amylase / neopullulanase: amyA (Nmag_1154).
- Maltodextrin <=> Maltose. Maltodextrin + H2O <=> Maltose (R11262, EC 3.2.1.133). Catalysed by cyclomaltodextrinase / maltogenic alpha-amylase / neopullulanase: amyA.
- alpha,alpha-Trehalose <=> D-Glucose. alpha,alpha-Trehalose + H2O <=> 2 D-Glucose (R00010, EC 3.2.1.28). Catalysed by alpha,alpha-trehalase: Nmag_1144.
- L-Homoserine <=> O-Succinyl-L-homoserine. Succinyl-CoA + L-Homoserine <=> CoA + O-Succinyl-L-homoserine (R01777, EC 2.3.1.46). Catalysed by homoserine O-acetyltransferase/O-succinyltransferase: metX (Nmag_1883).
- Succinate <=> Succinyl-CoA. ATP + Succinate + CoA <=> ADP + Orthophosphate + Succinyl-CoA (R00405, EC 6.2.1.5). Catalysed by succinyl-CoA synthetase alpha subunit: sucD (Nmag_0736); succinyl-CoA synthetase beta subunit: sucC (Nmag_0737).
- Succinate <=> Fumarate. Quinone + Succinate <=> Hydroquinone + Fumarate (R02164, EC 1.3.5.1). Catalysed by succinate dehydrogenase flavoprotein subunit: sdhA (Nmag_3128); succinate dehydrogenase iron-sulfur subunit: sdhB (Nmag_3127); succinate dehydrogenase cytochrome b subunit: sdhC (Nmag_3125); succinate dehydrogenase membrane anchor subunit: sdhD (Nmag_3126).
- L-Threonine <=> Glycine. L-Threonine <=> Glycine + Acetaldehyde (R00751, EC 4.1.2.48). Catalysed by threonine aldolase: ltaE (Nmag_1781).
- L-Threonine <=> 2-Oxobutanoate. L-Threonine <=> 2-Oxobutanoate + Ammonia (R00996, EC 4.3.1.19). Catalysed by threonine dehydratase: ilvA1, ilvA, ilvA2.
- beta-Citronellol <=> (R)-(+)-Citronellal. beta-Citronellol + NAD+ <=> (R)-(+)-Citronellal + NADH + H+ (R10125, EC 1.1.1.-). Catalysed by citronellol/citronellal dehydrogenase: Nmag_0838.
- Penicillin <=> 6-Aminopenicillanate. Penicillin + H2O <=> Carboxylate + 6-Aminopenicillanate (R02170, EC 3.5.1.11). Catalysed by penicillin G amidase: Nmag_3360.
- AMP <=> ADP. ATP + AMP <=> 2 ADP (R00127, EC 2.7.4.3). Catalysed by adenylate kinase: adk1 (Nmag_0267); adenylate kinase: adk2 (Nmag_0606).
- IMP <=> 1-(5'-Phosphoribosyl)-5-formamido-4-imidazolecarboxamide. IMP + H2O <=> 1-(5'-Phosphoribosyl)-5-formamido-4-imidazolecarboxamide (R01127, EC 3.5.4.10). Catalysed by IMP cyclohydrolase: purO (Nmag_1959).
- IMP <=> Xanthosine 5'-phosphate. IMP + NAD+ + H2O <=> Xanthosine 5'-phosphate + NADH + H+ (R01130, EC 1.1.1.205). Catalysed by IMP dehydrogenase: guaB1 (Nmag_0653), guaB2 (Nmag_3266).
- Xanthosine 5'-phosphate <=> Xanthosine. Xanthosine 5'-phosphate + H2O <=> Xanthosine + Orthophosphate (R02719, EC 3.1.3.5). Catalysed by 5'/3'-nucleotidase: surE (Nmag_2394); 5'-nucleotidase / UDP-sugar diphosphatase: Nmag_2272.
- L-Asparagine <=> L-Aspartate. L-Asparagine + H2O <=> L-Aspartate + Ammonia (R00485, EC 3.5.1.1). Catalysed by L-asparaginase: ansB (Nmag_2021); L-asparaginase / beta-aspartyl-peptidase: ansA (Nmag_2941).
- L-Asparagine <=> L-Aspartate. ATP + L-Aspartate + L-Glutamine + H2O <=> AMP + Diphosphate + L-Asparagine + L-Glutamate (R00578, EC 6.3.5.4). Catalysed by asparagine synthase (glutamine-hydrolysing): Nmag_0139, asnB (Nmag_3539).
- N-Acetylornithine <=> L-Ornithine. N-Acetylornithine + H2O <=> Acetate + L-Ornithine (R00669, EC 3.5.1.16). Catalysed by acetylornithine deacetylase: Nmag_0080, Nmag_0094, Nmag_0095, Nmag_0097, Nmag_1541.
- Ethanol <=> Acetaldehyde. Ethanol + NAD+ <=> Acetaldehyde + NADH + H+ (R00754, EC 1.1.1.1). Catalysed by alcohol dehydrogenase: adh1 (Nmag_0345), adh2 (Nmag_3786).
- 5-Phosphoribosylamine <=> 5-Phospho-alpha-D-ribose 1-diphosphate. 5-Phosphoribosylamine + Diphosphate + L-Glutamate <=> L-Glutamine + 5-Phospho-alpha-D-ribose 1-diphosphate + H2O (R01072, EC 2.4.2.14). Catalysed by amidophosphoribosyltransferase: purF (Nmag_1160).
- L-Leucine <=> 4-Methyl-2-oxopentanoate. L-Leucine + H2O + NAD+ <=> 4-Methyl-2-oxopentanoate + Ammonia + NADH + H+ (R01088, EC 1.4.1.9). Catalysed by leucine dehydrogenase: Nmag_2994.
- L-Leucine <=> 4-Methyl-2-oxopentanoate. L-Leucine + 2-Oxoglutarate <=> 4-Methyl-2-oxopentanoate + L-Glutamate (R01090, EC 2.6.1.42). Catalysed by branched-chain amino acid aminotransferase: ilvE, pabC.
- Butanoyl-CoA <=> Crotonoyl-CoA. Butanoyl-CoA + FAD <=> FADH2 + Crotonoyl-CoA (R01175, EC 1.3.8.7). Catalysed by acyl-CoA dehydrogenase: acd3 (Nmag_2124), acd6 (Nmag_3108), acd7 (Nmag_3134), acd8 (Nmag_3408), acd9 (Nmag_3415), acd10 (Nmag_3454), acd11 (Nmag_3879).
- beta-D-Glucose <=> beta-D-Glucose 6-phosphate. ATP + beta-D-Glucose <=> ADP + beta-D-Glucose 6-phosphate (R01600, EC 2.7.1.2). Catalysed by glucokinase: glcK1, glcK2.
- beta-D-Glucose <=> beta-D-Glucose 6-phosphate. beta-D-Glucose + ADP <=> beta-D-Glucose 6-phosphate + AMP (R09086, EC 2.7.1.147). Catalysed by ADP-dependent phosphofructokinase/glucokinase: Nmag_3826.
- alpha-D-Glucose <=> alpha-D-Glucose 6-phosphate. ATP + alpha-D-Glucose <=> ADP + alpha-D-Glucose 6-phosphate (R01786, EC 2.7.1.2). Catalysed by glucokinase: glcK1, glcK2.
- (S)-2-Methylbutanoyl-CoA <=> 2-Methylbut-2-enoyl-CoA. (S)-2-Methylbutanoyl-CoA + Acceptor <=> 2-Methylbut-2-enoyl-CoA + Reduced acceptor (R03172, EC 1.3.8.7). Catalysed by acyl-CoA dehydrogenase: acd3, acd6, acd7, acd8, acd9, acd10, acd11.
- 5-Phosphoribosylamine <=> 5'-Phosphoribosylglycinamide. ATP + 5-Phosphoribosylamine + Glycine <=> ADP + Orthophosphate + 5'-Phosphoribosylglycinamide (R04144, EC 6.3.4.13). Catalysed by phosphoribosylamine---glycine ligase: purD (Nmag_2980).
- 5'-Phosphoribosylglycinamide <=> 5'-Phosphoribosyl-N-formylglycinamide. 10-Formyltetrahydrofolate + 5'-Phosphoribosylglycinamide <=> Tetrahydrofolate + 5'-Phosphoribosyl-N-formylglycinamide (R04325, EC 2.1.2.2). Catalysed by phosphoribosylglycinamide/phosphoribosylaminoimidazolecarboxamide formyltransferase: purNH (Nmag_2735).
- 5'-Phosphoribosyl-N-formylglycinamide <=> 2-(Formamido)-N1-(5'-phosphoribosyl)acetamidine. ATP + 5'-Phosphoribosyl-N-formylglycinamide + L-Glutamine + H2O <=> ADP + Orthophosphate + 2-(Formamido)-N1-(5'-phosphoribosyl)acetamidine + L-Glutamate (R04463, EC 6.3.5.3). Catalysed by phosphoribosylformylglycinamidine synthase subunit PurS: purS (Nmag_2651); phosphoribosylformylglycinamidine synthase subunit PurQ / glutaminase: purQ; phosphoribosylformylglycinamidine synthase subunit PurL: purL (Nmag_3537).
- 2-(Formamido)-N1-(5'-phosphoribosyl)acetamidine <=> Aminoimidazole ribotide. ATP + 2-(Formamido)-N1-(5'-phosphoribosyl)acetamidine <=> ADP + Orthophosphate + Aminoimidazole ribotide (R04208, EC 6.3.3.1). Catalysed by phosphoribosylformylglycinamidine cyclo-ligase: purM (Nmag_3493).
- Aminoimidazole ribotide <=> 5-Carboxyamino-1-(5-phospho-D-ribosyl)imidazole. ATP + Aminoimidazole ribotide + HCO3- <=> ADP + Orthophosphate + 5-Carboxyamino-1-(5-phospho-D-ribosyl)imidazole (R07404, EC 6.3.4.18). Catalysed by 5-(carboxyamino)imidazole ribonucleotide synthase: purK (Nmag_3257).
- 5-Carboxyamino-1-(5-phospho-D-ribosyl)imidazole <=> 1-(5-Phospho-D-ribosyl)-5-amino-4-imidazolecarboxylate (R07405, EC 5.4.99.18). Catalysed by 5-(carboxyamino)imidazole ribonucleotide mutase: purE (Nmag_3256).
- 1-(5-Phospho-D-ribosyl)-5-amino-4-imidazolecarboxylate <=> 1-(5'-Phosphoribosyl)-5-amino-4-(N-succinocarboxamide)-imidazole. ATP + 1-(5-Phospho-D-ribosyl)-5-amino-4-imidazolecarboxylate + L-Aspartate <=> ADP + Orthophosphate + 1-(5'-Phosphoribosyl)-5-amino-4-(N-succinocarboxamide)-imidazole (R04591, EC 6.3.2.6). Catalysed by phosphoribosylaminoimidazole-succinocarboxamide synthase: purC (Nmag_2640).
- 1-(5'-Phosphoribosyl)-5-amino-4-(N-succinocarboxamide)-imidazole <=> 1-(5'-Phosphoribosyl)-5-amino-4-imidazolecarboxamide. 1-(5'-Phosphoribosyl)-5-amino-4-(N-succinocarboxamide)-imidazole <=> Fumarate + 1-(5'-Phosphoribosyl)-5-amino-4-imidazolecarboxamide (R04559, EC 4.3.2.2). Catalysed by adenylosuccinate lyase: purB (Nmag_2736).
- 1-(5'-Phosphoribosyl)-5-amino-4-imidazolecarboxamide <=> 1-(5'-Phosphoribosyl)-5-formamido-4-imidazolecarboxamide. 10-Formyltetrahydrofolate + 1-(5'-Phosphoribosyl)-5-amino-4-imidazolecarboxamide <=> Tetrahydrofolate + 1-(5'-Phosphoribosyl)-5-formamido-4-imidazolecarboxamide (R04560, EC 2.1.2.3). Catalysed by phosphoribosylglycinamide/phosphoribosylaminoimidazolecarboxamide formyltransferase: purNH.
- Ethanol <=> Acetaldehyde. Ethanol + 2 Ferricytochrome c <=> 2 Ferrocytochrome c + Acetaldehyde + 2 H+ (R05198, EC 1.1.2.8). Catalysed by alcohol dehydrogenase (cytochrome c): Nmag_0742.
- alpha-D-Glucose <=> alpha-D-Glucose 6-phosphate. alpha-D-Glucose + ADP <=> alpha-D-Glucose 6-phosphate + AMP (R09085, EC 2.7.1.147). Catalysed by ADP-dependent phosphofructokinase/glucokinase: Nmag_3826.
- Very-long-chain acyl-CoA <=> Very-long-chain alpha-carboxyacyl-CoA. ATP + Very-long-chain acyl-CoA + HCO3- <=> ADP + Orthophosphate + Very-long-chain alpha-carboxyacyl-CoA (R13256, EC 6.4.1.-). Catalysed by acetyl-CoA/propionyl-CoA/long-chain acyl-CoA carboxylase, biotin carboxylase, biotin carboxyl carrier protein: pccA1, pccA2, pccA3.
- D-Fructose <=> D-Fructose 6-phosphate. ATP + D-Fructose <=> ADP + D-Fructose 6-phosphate (R00760, EC 2.7.1.4). Catalysed by fructokinase: suk2 (Nmag_3485).
- UDP-glucose <=> alpha,alpha'-Trehalose 6-phosphate. UDP-glucose + alpha-D-Glucose 6-phosphate <=> UDP + alpha,alpha'-Trehalose 6-phosphate (R02737, EC 2.4.1.15). Catalysed by trehalose 6-phosphate synthase: otsA (Nmag_3061).
- alpha,alpha'-Trehalose 6-phosphate <=> alpha,alpha-Trehalose. alpha,alpha'-Trehalose 6-phosphate + H2O <=> alpha,alpha-Trehalose + Orthophosphate (R02778, EC 3.1.3.12). Catalysed by trehalose 6-phosphate phosphatase: otsB (Nmag_3062).
- Prephytoene diphosphate <=> all-trans-Phytoene + Diphosphate (R07270, EC 2.5.1.32). Catalysed by 15-cis-phytoene synthase: crtB1, crtB2.
- Enzyme N6-(dihydrolipoyl)lysine + NAD+ <=> Enzyme N6-(lipoyl)lysine + NADH + H+ (R07618, EC 1.8.1.4). Catalysed by dihydrolipoyl dehydrogenase: lpdA1.

Other genes on the map
- argB (Nmag_1759): acetylglutamate kinase [K05828; EC 2.7.2.17, 2.7.2.19]
- argC (Nmag_1760): N-acetyl-gamma-glutamyl-phosphate reductase [K05829; EC 1.2.1.103, 1.2.1.106]
- argD (Nmag_1758): acetylornithine aminotransferase [K05830; EC 2.6.1.118, 2.6.1.124]
- Nmag_1005: TIGR00300 family protein [K28013; EC 4.3.1.12]

Name of this pathway: Biosynthesis of secondary metabolites - Natrialba magadii
KEGG pathway nmg01110

Modules complete in this genome
- Valine/isoleucine biosynthesis, pyruvate => valine / 2-oxobutanoate => isoleucine (M00019)
- Cysteine biosynthesis, serine => cysteine (M00021)
- Tryptophan biosynthesis, chorismate => tryptophan (M00023)
- C10-C20 isoprenoid biosynthesis, bacteria (M00364)
- C10-C20 isoprenoid biosynthesis, archaea (M00365)
- Histidine biosynthesis, PRPP => histidine (M00026)
- Glyoxylate cycle (M00012)
- Threonine biosynthesis, aspartate => homoserine => threonine (M00018)
- Leucine biosynthesis, 2-oxoisovalerate => 2-oxoisocaproate (M00432)
- C5 isoprenoid biosynthesis, mevalonate pathway, archaea (M00849)
- Bacterioruberin biosynthesis, archaea, lycopene => bacterioruberin (M01041)

Related pathways
- Glycolysis / Gluconeogenesis; Citrate cycle (TCA cycle); Pentose phosphate pathway; Ascorbate and aldarate metabolism; Steroid biosynthesis; Ubiquinone and other terpenoid-quinone biosynthesis; Arginine biosynthesis; Purine metabolism; Alanine, aspartate and glutamate metabolism; Glycine, serine and threonine metabolism; Monobactam biosynthesis; Cysteine and methionine metabolism; Valine, leucine and isoleucine degradation; Valine, leucine and isoleucine biosynthesis; Lysine biosynthesis; Histidine metabolism; Tryptophan metabolism; Phenylalanine, tyrosine and tryptophan biosynthesis; Novobiocin biosynthesis; Cyanoamino acid metabolism; Starch and sucrose metabolism; Streptomycin biosynthesis; Glycerophospholipid metabolism; alpha-Linolenic acid metabolism; Glyoxylate and dicarboxylate metabolism; Butanoate metabolism; Riboflavin metabolism; Pantothenate and CoA biosynthesis; Porphyrin metabolism; Terpenoid backbone biosynthesis; Carotenoid biosynthesis; Sesquiterpenoid and triterpenoid biosynthesis; Biosynthesis of various plant secondary metabolites
